Pathway: Pyruvate metabolism - Planctomyces sp. SH-PL14
KEGG pathway pls00620
Organism: Planctomyces sp. SH-PL14 (Prokaryotes > Bacteria > Planctomycetota > Planctomyces)
Projected from a reference pathway through KEGG orthologs, so not all of it need apply to this organism.
Class: Metabolism > Carbohydrate metabolism

Pyruvate oxidation, pyruvate => acetyl-CoA (module M00307, complete in this genome):
1) Pyruvate + Thiamin diphosphate => 2-(alpha-Hydroxyethyl)thiamine diphosphate. Pyruvate + Thiamin diphosphate <=> 2-(alpha-Hydroxyethyl)thiamine diphosphate + CO2 (R00014, EC 1.2.4.1). Catalysed by pyruvate dehydrogenase E1 component: aceE (VT03_00555).
2) 2-(alpha-Hydroxyethyl)thiamine diphosphate + Enzyme N6-(lipoyl)lysine <=> [Dihydrolipoyllysine-residue acetyltransferase] S-acetyldihydrolipoyllysine + Thiamin diphosphate (R03270, EC 1.2.4.1). Catalysed by pyruvate dehydrogenase E1 component: aceE.
3) [Dihydrolipoyllysine-residue acetyltransferase] S-acetyldihydrolipoyllysine <=> Acetyl-CoA + Enzyme N6-(dihydrolipoyl)lysine. Acetyl-CoA + Enzyme N6-(dihydrolipoyl)lysine <=> CoA + [Dihydrolipoyllysine-residue acetyltransferase] S-acetyldihydrolipoyllysine (R02569, EC 2.3.1.12). Catalysed by pyruvate dehydrogenase E2 component (dihydrolipoyllysine-residue acetyltransferase): aceF (VT03_03265).
- Alternative to steps 1-3: Pyruvate => Acetyl-CoA. Pyruvate + CoA + NAD+ <=> Acetyl-CoA + CO2 + NADH + H+ (R00209, EC 1.2.1.104). Catalysed by pyruvate dehydrogenase E1 component: aceE; dihydrolipoyl dehydrogenase: lpdA (VT03_16690), lpd3 (VT03_02170); pyruvate dehydrogenase E2 component (dihydrolipoyllysine-residue acetyltransferase): aceF.
4) Enzyme N6-(dihydrolipoyl)lysine <=> Enzyme N6-(lipoyl)lysine. Enzyme N6-(dihydrolipoyl)lysine + NAD+ <=> Enzyme N6-(lipoyl)lysine + NADH + H+ (R07618, EC 1.8.1.4). Catalysed by dihydrolipoyl dehydrogenase: lpdA, lpd3.

Phosphate acetyltransferase-acetate kinase pathway, acetyl-CoA => acetate (module M00579, complete in this genome):
1) Acetyl-CoA <=> Acetyl phosphate. Acetyl-CoA + Orthophosphate <=> CoA + Acetyl phosphate (R00230, EC 2.3.1.8). Catalysed by putative phosphotransacetylase: pduL (VT03_30210).
2) Acetyl phosphate <=> Acetate. ATP + Acetate <=> ADP + Acetyl phosphate (R00315, EC 2.7.2.1). Catalysed by acetate kinase: ackA_2 (VT03_30195), ackA_1 (VT03_20750).

Further reactions:
- Pyruvate <=> Phosphoenolpyruvate. ATP + Pyruvate + Orthophosphate <=> AMP + Phosphoenolpyruvate + Diphosphate (R00206, EC 2.7.9.1). Catalysed by pyruvate, orthophosphate dikinase: ppdK (VT03_28320).
- Oxaloacetate <=> (S)-Malate. (S)-Malate + NAD+ <=> Oxaloacetate + NADH + H+ (R00342, EC 1.1.1.37). Catalysed by malate dehydrogenase: mdh (VT03_12825).
- Phosphoenolpyruvate => Pyruvate. ATP + Pyruvate <=> ADP + Phosphoenolpyruvate (R00200, EC 2.7.1.40). Catalysed by pyruvate kinase: pyk (VT03_32055).
- Acetyl phosphate => Acetate. Acetyl phosphate + H2O <=> Acetate + Orthophosphate (R00317, EC 3.6.1.7). Catalysed by acylphosphatase: acyP (VT03_16460).
- Acetate <=> Acetyl adenylate. ATP + Acetate <=> Diphosphate + Acetyl adenylate (R00316, EC 6.2.1.1). Catalysed by acetyl-CoA synthetase: acsA_1 (VT03_15390), acsA_2 (VT03_15465), acs (VT03_13735).
- Acetyl adenylate <=> Acetyl-CoA. Acetyl adenylate + CoA <=> AMP + Acetyl-CoA (R00236, EC 6.2.1.1). Catalysed by acetyl-CoA synthetase: acsA_1, acsA_2, acs.
- Acetyl-CoA => Acetoacetyl-CoA. 2 Acetyl-CoA <=> CoA + Acetoacetyl-CoA (R00238, EC 2.3.1.9). Catalysed by acetyl-CoA C-acetyltransferase: thlA_3 (VT03_18980), thlA_1 (VT03_13730).
- Pyruvate => Oxaloacetate. ATP + Pyruvate + HCO3- <=> ADP + Orthophosphate + Oxaloacetate (R00344, EC 6.4.1.1). Catalysed by pyruvate carboxylase: cfiB (VT03_17895).
- Acetyl-CoA => Malonyl-CoA. ATP + Acetyl-CoA + HCO3- <=> ADP + Orthophosphate + Malonyl-CoA (R00742, EC 6.4.1.2). Catalysed by acetyl-CoA carboxylase, biotin carboxylase subunit: accC (VT03_13250); acetyl-CoA carboxylase carboxyl transferase subunit alpha: accA (VT03_27775); acetyl-CoA carboxylase carboxyl transferase subunit beta: accD (VT03_30035); acetyl-CoA carboxylase biotin carboxyl carrier protein: accB (VT03_13255).
- Acetyl-CoA => alpha-Isopropylmalate. alpha-Isopropylmalate + CoA <=> Acetyl-CoA + 3-Methyl-2-oxobutanoic acid + H2O (R01213, EC 2.3.3.13). Catalysed by 2-isopropylmalate synthase: leuA_2 (VT03_29820), leuA_1 (VT03_01655), leuA_3 (VT03_30685).
- Oxaloacetate <=> Phosphoenolpyruvate. ATP + Oxaloacetate <=> ADP + Phosphoenolpyruvate + CO2 (R00341, EC 4.1.1.49). Catalysed by phosphoenolpyruvate carboxykinase (ATP): pckA (VT03_30050).
- Phosphoenolpyruvate => Pyruvate. Nucleoside triphosphate + Pyruvate <=> NDP + Phosphoenolpyruvate (R02320, EC 2.7.1.40). Catalysed by pyruvate kinase: pyk.
- Oxaloacetate <=> Phosphoenolpyruvate. Diphosphate + Oxaloacetate <=> Orthophosphate + Phosphoenolpyruvate + CO2 (R00346, EC 4.1.1.38). Catalysed by phosphoenolpyruvate carboxykinase (diphosphate): VT03_23760.
- (S)-Malate <=> Fumarate. (S)-Malate <=> Fumarate + H2O (R01082, EC 4.2.1.2). Catalysed by fumarate hydratase, class II: fumC (VT03_01525).
- (S)-Lactate <=> Pyruvate. (S)-Lactate + NAD+ <=> Pyruvate + NADH + H+ (R00703, EC 1.1.1.27). Catalysed by L-lactate dehydrogenase: ldh_2 (VT03_30155), ldh_1 (VT03_10485).
- Ethanol <=> Acetaldehyde. Ethanol + NADP+ <=> Acetaldehyde + NADPH + H+ (R00746, EC 1.1.1.2). Catalysed by alcohol/geraniol dehydrogenase (NADP+): ahr (VT03_15665); alcohol dehydrogenase (NADP+): yahK (VT03_22905).
- Acetaldehyde <=> Acetate. Acetaldehyde + NAD+ + H2O <=> Acetate + NADH + H+ (R00710, EC 1.2.1.3). Catalysed by aldehyde dehydrogenase (NAD+): gbsA (VT03_04155), puuC (VT03_07540).
- Ethanol <=> Acetaldehyde. Ethanol + NAD+ <=> Acetaldehyde + NADH + H+ (R00754, EC 1.1.1.1). Catalysed by alcohol dehydrogenase, propanol-preferring: adh_2 (VT03_20820).
- (R)-S-Lactoylglutathione => (R)-Lactate. (R)-S-Lactoylglutathione + H2O <=> Glutathione + (R)-Lactate (R01736, EC 3.1.2.6). Catalysed by hydroxyacylglutathione hydrolase: gloB (VT03_25925).

Compounds on the reference map, across all species:
Pyruvate; Acetyl-CoA; Acetate; Oxaloacetate; Succinate; Formate; Thiamin diphosphate; Phosphoenolpyruvate; Malonyl-CoA; Acetaldehyde; Fumarate; (S)-Malate; (S)-Lactate; Acetyl phosphate; (R)-Lactate; Acetoacetyl-CoA; (S)-Lactaldehyde; Ethanol; Methylglyoxal; (R)-Lactaldehyde; (R)-2-Hydroxybutane-1,2,4-tricarboxylate; (R)-2-Ethylmalate; alpha-Isopropylmalate; Acetylenedicarboxylate; (R)-S-Lactoylglutathione; 2-Hydroxyethylenedicarboxylate; 2-(alpha-Hydroxyethyl)thiamine diphosphate; Acetyl adenylate; 2-Propylmalate; Enzyme N6-(lipoyl)lysine; Enzyme N6-(dihydrolipoyl)lysine; [Dihydrolipoyllysine-residue acetyltransferase] S-acetyldihydrolipoyllysine

Modules complete in this genome:
- Phosphate acetyltransferase-acetate kinase pathway, acetyl-CoA => acetate (M00579)
- Pyruvate oxidation, pyruvate => acetyl-CoA (M00307)

Related pathways:
- Glycolysis / Gluconeogenesis; Citrate cycle (TCA cycle); Fatty acid biosynthesis; Alanine, aspartate and glutamate metabolism; Glycine, serine and threonine metabolism; Valine, leucine and isoleucine biosynthesis; Lysine biosynthesis; Glyoxylate and dicarboxylate metabolism; Propanoate metabolism; Butanoate metabolism; Nicotinate and nicotinamide metabolism; Biosynthesis of enediyne antibiotics
